One subsystem of Tepidimicrobiaceae_MAG_02__testmultiplegenomes_RAST_fbamodel_SEED_model (TheMEMOLab/SalmonMicrobialGenomeAtlas_SMGA), a genome-scale metabolic model of an organism or community that the file does not name: 8 reactions and 8 genes.
The model file names no subsystems; reactions are grouped by the subsystem or pathway that their identifiers have in BiGG, VMH, KEGG or MetaCyc, so a group may be only a fragment of its pathway.

reaction | equation | compartment | EC | gene rule | PMID
ATP:D-ribose 5-phosphotransferase | ATP + D-Ribose → ADP + H+ + ribose-5-phosphate | cytosol_0 | 2.7.1.15 | Tepidimicrobiaceae_MAG_02__testmultiplegenomes.RAST.CDS.1003 | -
D ribose 5 phosphate aldose ketose isomerase | ribose-5-phosphate ⇌ D-Ribulose5-phosphate | cytosol_0 | 5.3.1.6 | Tepidimicrobiaceae_MAG_02__testmultiplegenomes.RAST.CDS.1509 | -
D-Ribulose-5-phosphate 3-epimerase | D-Ribulose5-phosphate ⇌ D-Xylulose5-phosphate | cytosol_0 | 5.1.3.1 | Tepidimicrobiaceae_MAG_02__testmultiplegenomes.RAST.CDS.362 | -
Sedoheptulose 7 phosphate D glyceraldehyde 3 phosphate glycolaldehyde transferase | Glyceraldehyde3-phosphate + Sedoheptulose7-phosphate ⇌ ribose-5-phosphate + D-Xylulose5-phosphate | cytosol_0 | 2.2.1.1 | Tepidimicrobiaceae_MAG_02__testmultiplegenomes.RAST.CDS.1250 or Tepidimicrobiaceae_MAG_02__testmultiplegenomes.RAST.CDS.1251 | -
ATP D ribose 5 phosphate diphosphotransferase | ATP + ribose-5-phosphate ⇌ AMP + H+ + PRPP | cytosol_0 | 2.7.6.1 | Tepidimicrobiaceae_MAG_02__testmultiplegenomes.RAST.CDS.1989 | -
2 deoxy D ribose 5 phosphate acetaldehyde lyase D glyceraldehyde 3 phosphate forming | deoxyribose-5-phosphate ⇌ Acetaldehyde + Glyceraldehyde3-phosphate | cytosol_0 | 4.1.2.4 | Tepidimicrobiaceae_MAG_02__testmultiplegenomes.RAST.CDS.1565 | -
sedoheptulose 7 phosphate D glyceraldehyde 3 phosphate glyceronetransferase | Glyceraldehyde3-phosphate + Sedoheptulose7-phosphate ⇌ D-fructose-6-phosphate + D-Erythrose4-phosphate | cytosol_0 | 2.2.1.2 | Tepidimicrobiaceae_MAG_02__testmultiplegenomes.RAST.CDS.553 | -
Deoxyribokinase | ADP + H+ + deoxyribose-5-phosphate ⇌ ATP + Thyminose | cytosol_0 | 2.7.1.15 | Tepidimicrobiaceae_MAG_02__testmultiplegenomes.RAST.CDS.1003 | -

Subsystem: Pentose phosphate pathway